Sulfur metabolism in Bacillus thuringiensis HD-771
Subsystem of Path2Models BMID000000142203, a genome-scale metabolic model of Bacillus thuringiensis HD-771. It holds 9 reactions and 9 genes.
The model assigns no subsystems; reactions are grouped by the KEGG pathway of their KEGG reaction, so a group may be only a fragment of its pathway. Arrows are two-way because the pipeline did not curate directions.

- acetate + L-cysteine zwitterion ⇌ O-acetyl-L-serine zwitterion + hydrogen sulfide in the intracellular. O3-acetyl-L-serine:hydrogen-sulfide 2-amino-2-carboxyethyltransferase (EC 2.5.1.47, 2.5.1.49, 2.5.1.65, 4.2.99.8), encoded by BTG_04710 or BTG_11615 or BTG_20565 or BTG_27210. KEGG R00897.
- CoA + O-acetyl-L-serine zwitterion ⇌ acetyl-CoA(4-) + L-serine in the intracellular. acetyl-CoA:L-serine O-acetyltransferase (EC 2.3.1.30), encoded by BTG_20465. KEGG R00586.
- CoA + O-succinyl-L-homoserinate(1-) ⇌ L-homoserine zwitterion + succinyl-CoA(5-) in the intracellular. Succinyl-CoA:L-homoserine O-succinyltransferase (EC 2.3.1.46), encoded by BTG_21360. KEGG R01777.
- H(+) + thioredoxin disulfide + adenosine 3',5'-bisphosphate + HSO(3)(-) ⇌ thioredoxin + 3'-phosphoadenosine-5'-phosphosulfate in the intracellular. adenosine 3',5'-bisphosphate,sulfite:oxidized-thioredoxin oxidoreductase (3'-phosphoadenosine-5'-phosphosulfate -forming) (EC 1.8.4.8), encoded by BTG_13635. KEGG R02021.
- H(+) + 3'-phosphoadenosine-5'-phosphosulfate + ADP ⇌ adenosine 5'-phosphosulfate + ATP in the intracellular. ATP:adenylylsulfate 3'-phosphotransferase (EC 2.7.1.25), encoded by BTG_13625. KEGG R00509.
- H(+) + ATP + sulfate ⇌ diphosphate(3-) + adenosine 5'-phosphosulfate in the intracellular. ATP:sulfate adenylyltransferase (EC 2.7.7.4), encoded by BTG_13630. KEGG R00529.
- H2O + 3'-phosphoadenosine-5'-phosphosulfate ⇌ adenosine 5'-phosphosulfate + phosphate in the intracellular. 3'-Phospho-5'-adenylyl sulfate 3'-phosphohydrolase (EC 3.1.3.7), encoded by BTG_13625. KEGG R00508.
- H(+) + sulfate + ADP ⇌ adenosine 5'-phosphosulfate + phosphate in the intracellular. ADP:sulfate adenylyltransferase (EC 2.7.7.5), encoded by BTG_13630. KEGG R00530.
- H2O + adenosine 5'-phosphosulfate ⇌ 2 H(+) + AMP + sulfate in the intracellular. Adenylylsulfate sulfohydrolase (EC 3.6.2.1), encoded by BTG_13630. KEGG R00531.